Purine catabolism in Ureaplasma urealyticum serovar 8 str. ATCC 27618
Subsystem of AGORA 1.03 Ureaplasma urealyticum serovar 8 str. ATCC 27618, a genome-scale metabolic model of Ureaplasma urealyticum serovar 8 str. ATCC 27618. It holds 6 reactions and 2 genes.

- 2-deoxyadenosine + phosphate <-> 2-Deoxy-D-ribose 1-phosphate + Adenine in the cytosol. Purine-Nucleoside Phosphorylase (Deoxyadenosine) (EC 2.4.2.1), encoded by g.2647.peg.100.
- Deoxyguanosine + phosphate <-> 2-Deoxy-D-ribose 1-phosphate + Guanine in the cytosol. Purine-Nucleoside Phosphorylase (Deoxyguanosine) (EC 2.4.2.1, 2.4.2.4), encoded by g.2647.peg.100.
- Deoxyinosine + phosphate <-> 2-Deoxy-D-ribose 1-phosphate + Hypoxanthine in the cytosol. Purine-Nucleoside Phosphorylase (Deoxyinosine) (EC 2.4.2.1, 2.4.2.4), encoded by g.2647.peg.100.
- Inosine + phosphate <-> Hypoxanthine + alpha-D-Ribose 1-phosphate in the cytosol. Purine-Nucleoside Phosphorylase (Inosine) (EC 2.4.2.1, 2.4.2.15), encoded by g.2647.peg.100.
- Guanosine + phosphate <-> Guanine + alpha-D-Ribose 1-phosphate in the cytosol. Purine-Nucleoside Phosphorylase (Guanosine) (EC 2.4.2.1, 2.4.2.15), encoded by g.2647.peg.100.
- Diphosphate + Xanthosine 5-phosphate <-> 5-Phospho-alpha-D-ribose 1-diphosphate + Xanthine in the cytosol. Xanthine phosphoribosyltransferase, reversible, encoded by g.2647.peg.669.